Nitrogen metabolism in Helicobacter pylori
Subsystem of 210.8698 (emmamglass/PATHGENN), a genome-scale metabolic model of Helicobacter pylori. It holds 4 reactions and 7 genes.
The model file names no subsystems; reactions are grouped by the subsystem or pathway that their identifiers have in BiGG, VMH, KEGG or MetaCyc, so a group may be only a fragment of its pathway.
The model names genes by KEGG entries, such as cfm:BJL90_12460. These are probably homologs, not this organism's own genes.

reaction | equation | compartment | EC | gene rule | PMID
reduced ferredoxin:dinitrogen oxidoreductase (ATP-hydrolysing) | N2 + 16 H2O + 16 ATP + 8 Reducedferredoxin ⇌ H2 + 16 ADP + 16 Phosphate + 2 NH3 + 6 H+ + 8 Oxidizedferredoxin | cytosol | 1.18.6.1 | cfm:BJL90_12460 or mvu:Metvu_0884 | -
ATP:carbamate phosphotransferase | Carbamate + ATP ⇌ ADP + Carbamoylphosphate | cytosol | 2.7.2.2 | hpyh:HPOKI828_06235 or hpb:HELPY_0903 or haxi:HAALTHF_04080n | -
ethylnitronate:oxygen 2-oxidoreductase (nitrite-forming) | Ethylnitronate + FMNH2 + O2 + H+ ⇌ H2O + FMN + Acetaldehyde + Nitrite | cytosol | 1.13.12.16 | hpl:HPB8_982 | -
ammonium-hydroxide:NADP+ oxidoreductase | Nitrite + 3 NADH + 4 H+ → NH4OH + H2O + 3 NAD | cytosol | 1.7.1.4 | pca:Pcar_2879 | -

Genes: pca:Pcar_2879, cfm:BJL90_12460, mvu:Metvu_0884, hpyh:HPOKI828_06235, hpb:HELPY_0903, haxi:HAALTHF_04080n, hpl:HPB8_982